Glycolysis/Gluconeogenesis in an organism or community that the file does not name
Subsystem of iJL197 (jclachance/iJL208), a genome-scale metabolic model of an organism or community that the file does not name. It holds 12 reactions and 15 genes.

1. dihydroxyacetone kinase (DHAK), EC 2.7.1.29
   ATP + Dihydroxyacetone => ADP + Dihydroxyacetone phosphate + H+  (cytosol)
   Genes: Mfl229 Closed in the default model.

2. fructose-bisphosphate aldolase (FBA), EC 4.1.2.13
   D-Fructose 1,6-bisphosphate <=> Dihydroxyacetone phosphate + Glyceraldehyde 3-phosphate  (cytosol)
   Genes: Mfl644

3. triose-phosphate isomerase (TPI), EC 5.3.1.1
   Dihydroxyacetone phosphate <=> Glyceraldehyde 3-phosphate  (cytosol)
   Genes: tpiA

4. glyceraldehyde-3-phosphate dehydrogenase (GAPD), EC 1.2.1.12, 1.2.1.59
   Glyceraldehyde 3-phosphate + NAD+ + Phosphate <=> 3-Phospho-D-glyceroyl phosphate + H+ + NADH  (cytosol)
   Genes: Mfl578

5. phosphoglycerate kinase (PGK), EC 2.7.2.3
   3-Phospho-D-glycerate + ATP <=> 3-Phospho-D-glyceroyl phosphate + ADP  (cytosol)
   Genes: pgk

6. glyceraldehyde-3-phosphate dehydrogenase (NADP) (GAPDy)
   Glyceraldehyde 3-phosphate + H2O + NADP+ <=> 3-Phospho-D-glycerate + 2 H+ + NADPH  (cytosol)
   Genes: putA

7. phosphoglycerate mutase (PGM), EC 5.4.2.1, 5.4.2.11, 5.4.2.12
   D-Glycerate 2-phosphate <=> 3-Phospho-D-glycerate  (cytosol)
   Genes: Mfl502

8. enolase (ENO), EC 4.2.1.11
   D-Glycerate 2-phosphate <=> H2O + Phosphoenolpyruvate  (cytosol)
   Genes: eno

9. hexokinase (D-glucose:ATP) (HEX1), EC 2.7.1.1, 2.7.1.2
   ATP + D-Glucose => ADP + D-Glucose 6-phosphate + H+  (cytosol)
   Genes: Mfl497

10. glucose-6-phosphate isomerase (PGI), EC 5.3.1.9
   D-Glucose 6-phosphate <=> D-Fructose 6-phosphate  (cytosol)
   Genes: pgi

11. phosphofructokinase (PFK), EC 2.7.1.11
   ATP + D-Fructose 6-phosphate => ADP + D-Fructose 1,6-bisphosphate + H+  (cytosol)
   Genes: pfkA

12. pyruvate dehydrogenase (PDH), EC 1.2.1, 1.2.1.51, 1.2.4.1
   CoA + NAD+ + Pyruvate => Acetyl-CoA + CO2 + NADH  (cytosol)
   Genes: Mfl041 and Mfl042 and (Mfl039 and Mfl040)

Genes: Mfl229, eno, Mfl644, Mfl578, putA, Mfl497, Mfl041, Mfl042, Mfl039, Mfl040, pfkA, pgi, pgk, Mfl502, tpiA